Ubiquinone and other terpenoid-quinone biosynthesis in Streptococcus mutans NFSM2
Subsystem of AGORA2 Streptococcus mutans NFSM2, a genome-scale metabolic model of Streptococcus mutans NFSM2, version 2.01. It holds 16 reactions and 1 gene.

1. Chorismate pyruvate lyase (CHRPL), EC 4.1.3.40
   chorismate -> 4-hydroxybenzoate + Pyruvate  (cytosol)

2. Hydroxybenzoate octaprenyltransferase (HBZOPT), EC 2.5.1.39
   4-hydroxybenzoate + all-trans-Octaprenyl diphosphate -> 3-Octaprenyl-4-hydroxybenzoate + Diphosphate  (cytosol)

3. Octaprenyl-hydroxybenzoate decarboxylase (OPHBDC), EC 4.1.1.-
   3-Octaprenyl-4-hydroxybenzoate + H+ -> 2-Octaprenylphenol + CO2  (cytosol)

4. 2-Octaprenylphenol hydroxylase (anaerobic) (OPHHX3)
   2-Octaprenylphenol + 2 ATP + 3 H2O + NAD+ -> 2-Octaprenyl-6-hydroxyphenol + 2 ADP + 3 H+ + NADH + 2 phosphate  (cytosol)

5. 2-octaprenyl-6-hydroxyphenol methylase (OHPHM), EC 2.1.1.222, 2.1.1.64
   2-Octaprenyl-6-hydroxyphenol + S-Adenosyl-L-methionine -> 2-Octaprenyl-6-methoxyphenol + S-Adenosyl-L-homocysteine + H+  (cytosol)

6. 2-octaprenyl-6-methoxyphenol hydroxylase (anaerobic) (OMPHHX3), EC 1.14.13.-
   2-Octaprenyl-6-methoxyphenol + 2 ATP + 3 H2O + NAD+ -> 2-Octaprenyl-6-methoxy-1,4-benzoquinol + 2 ADP + 3 H+ + NADH + 2 phosphate  (cytosol)

7. 2-Octaprenyl-6-methoxy-benzoquinol methylase (OMBZLM), EC 2.1.1.201
   2-Octaprenyl-6-methoxy-1,4-benzoquinol + S-Adenosyl-L-methionine -> 2-Octaprenyl-3-methyl-6-methoxy- 1,4-benzoquinol + S-Adenosyl-L-homocysteine + H+  (cytosol)

8. 2-Octaprenyl-3-methyl-6-methoxy-1,4-benzoquinol hydroxylase (anaerobic) (OMMBLHX3), EC 1.14.13.-
   2-Octaprenyl-3-methyl-6-methoxy- 1,4-benzoquinol + 2 ATP + 3 H2O + NAD+ -> 2-Octaprenyl-3-methyl-5-hydroxy-6-methoxy-1,4-benzoquinol + 2 ADP + 3 H+ + NADH + 2 phosphate  (cytosol)

9. 3-Dimethylubiquinonol 3-methyltransferase (DMQMT), EC 2.1.1.64
   2-Octaprenyl-3-methyl-5-hydroxy-6-methoxy-1,4-benzoquinol + S-Adenosyl-L-methionine -> S-Adenosyl-L-homocysteine + H+ + Ubiquinol-8  (cytosol)

10. S-adenosylmethione:2-demthylmenaquinone methyltransferase (menaquinone 8) (AMMQT8r)
   2-Demethylmenaquinone 8 + S-Adenosyl-L-methionine <-> S-Adenosyl-L-homocysteine + H+ + Menaquinone 8  (cytosol)
   Genes: 857141.3.307.peg

11. 2 succinyl 6 hydroxy 2 4 cyclohexadiene 1 carboxylate synthase (2S6HCC), EC 4.2.99.20, 2.2.1.9
   2-Oxoglutarate + H+ + Isochorismate <-> 2-Succinyl-6-hydroxy-2,4-cyclohexadiene-1-carboxylate + CO2 + Pyruvate  (cytosol)

12. O-succinylbenzoate-CoA synthase (SUCBZS), EC 4.2.1.-
   2-Succinyl-6-hydroxy-2,4-cyclohexadiene-1-carboxylate -> H2O + o-Succinylbenzoate  (cytosol)

13. o-succinylbenzoate-CoA ligase (SUCBZL), EC 6.2.1.26
   ATP + CoA + o-Succinylbenzoate -> AMP + Diphosphate + O-Succinylbenzoyl-CoA  (cytosol)

14. naphthoate synthase (NPHS), EC 4.1.3.36
   O-Succinylbenzoyl-CoA -> CoA + 1,4-Dihydroxy-2-naphthoate  (cytosol)

15. 1,4-dihydroxy-2-naphthoate octaprenyltransferase (DHNAOT)
   1,4-Dihydroxy-2-naphthoate + all-trans-Octaprenyl diphosphate -> 2-Demethylmenaquinone 8 + CO2 + H+ + Diphosphate  (cytosol)

16. isochorismate synthase (ICHORS), EC 5.4.99.6
   chorismate <-> Isochorismate  (cytosol)